Pathway: Nitrotoluene degradation - Pseudomonas syringae pv. tagetis
KEGG pathway psyi00633
Organism: Pseudomonas syringae pv. tagetis (Prokaryotes > Bacteria > other Gammaproteobacteria > Pseudomonas)
Genes are placed on KEGG's reference pathway by orthology. The organism may not use every step.
Class: Metabolism > Xenobiotics biodegradation and metabolism

Reactions
Trinitrotoluene => 4-Hydroxylamino-2,6-dinitrotoluene. Trinitrotoluene + 2 NADPH + 2 H+ <=> 4-Hydroxylamino-2,6-dinitrotoluene + 2 NADP+ + H2O (R08014, EC 1.-.-.-). Catalysed by N-ethylmaleimide reductase: MME58_18155.
Trinitrotoluene => 4-Hydroxylamino-2,6-dinitrotoluene. Trinitrotoluene + 2 NADH + 2 H+ <=> 4-Hydroxylamino-2,6-dinitrotoluene + 2 NAD+ + H2O (R08017, EC 1.-.-.-). Catalysed by N-ethylmaleimide reductase: MME58_18155.
Trinitrotoluene => 2-Hydroxylamino-4,6-dinitrotoluene. Trinitrotoluene + 2 NADH + 2 H+ <=> 2-Hydroxylamino-4,6-dinitrotoluene + 2 NAD+ + H2O (R08042, EC 1.-.-.-). Catalysed by N-ethylmaleimide reductase: MME58_18155.
